partial TCA cycle (obligate autotrophs) in Ectocarpus
Subsystem of phaeogem Ectocarpus sp3 FEMALE, a genome-scale metabolic model of Ectocarpus. It holds 5 reactions and 12 genes.

1. (S)-Malate hydro-lyase
   (S)-malate <-> fumarate + H2O  (cytosol)
   Genes: (Ecto_sp3_F_contig6569_14627_1) or (Ecto_sp3_F_contig587_13786_1) or (Ecto_sp3_F_contig4461_11570_1) or (Ecto_sp3_F_contig12186_1763_1) or (Ecto_sp3_F_contig38910_10593_1) or (Ecto_sp3_F_contig4461_11570_1 and Ecto_sp3_F_contig38910_10593_1)

2. RXN-14971
   an electron-transfer quinone + succinate <-> an electron-transfer quinol + fumarate  (cytosol)
   Genes: (Ecto_sp3_F_contig16802_4525_1) or (Ecto_sp3_F_contig19734_5818_1) or (Ecto_sp3_F_contig13328_2534_1) or (Ecto_sp3_F_contig477_12110_1 and Ecto_sp3_F_contig19734_5818_1)

3. IDH (ambiguous)
   D-threo-isocitrate + NADP+ <-> 2-oxoglutarate + CO2 + NADPH  (cytosol)
   Genes: Ecto_sp3_F_contig4312_11317_1

4. PEP carboxylase
   phosphoenolpyruvate + hydrogencarbonate -> phosphate + oxaloacetate  (cytosol)
   Genes: Ecto_sp3_F_contig2091_6254_1

5. Citrate oxaloacetate-lyase ((pro-3S)-CH2COO- -> acetyl-CoA)
   acetyl-CoA + H2O + oxaloacetate -> citrate + CoA + H+  (cytosol)
   Genes: Ecto_sp3_F_contig35403_9969_1

Genes: Ecto_sp3_F_contig35403_9969_1, Ecto_sp3_F_contig6569_14627_1, Ecto_sp3_F_contig587_13786_1, Ecto_sp3_F_contig4461_11570_1, Ecto_sp3_F_contig12186_1763_1, Ecto_sp3_F_contig38910_10593_1, Ecto_sp3_F_contig4312_11317_1, Ecto_sp3_F_contig2091_6254_1, Ecto_sp3_F_contig16802_4525_1, Ecto_sp3_F_contig19734_5818_1, Ecto_sp3_F_contig13328_2534_1, Ecto_sp3_F_contig477_12110_1